Glutamate metabolism in Staphylococcus aureus M0467
Subsystem of AGORA2 Staphylococcus aureus M0467, a genome-scale metabolic model of Staphylococcus aureus M0467, version 2.01. It holds 7 reactions and 10 genes.

1. 1-pyrroline-5-carboxylate dehydrogenase (P5CD), EC 1.5.1.12
   1-Pyrroline-5-carboxylate + 2 H2O + NAD+ -> L-glutamate + H+ + NADH  (cytosol)
   Genes: U15_RS12360

2. Glutamine Synthetase (GLNS), EC 6.3.1.2
   ATP + L-glutamate + Ammonium -> ADP + L-glutamine + H+ + phosphate  (cytosol)
   Genes: 1157031.3.406_18.peg

3. L-Glutamate:NADP+ oxidoreductase (transaminating) (GLUOX), EC 1.4.1.13
   2 L-glutamate + NADP+ <-> 2-Oxoglutarate + L-glutamine + H+ + NADPH  (cytosol)
   Genes: (U15_RS17965 or U15_RS17970) and U15_RS15250

4. D-alanine transaminase (ALATA_D), EC 2.6.1.21
   2-Oxoglutarate + D-alanine <-> D-Glutamate + Pyruvate  (cytosol)
   Genes: U15_RS08155

5. glutamate racemase (GLUR), EC 5.1.1.3
   D-Glutamate <-> L-glutamate  (cytosol)
   Genes: 1157031.3.240.peg

6. glutamate synthase (NADH2) (GLUSx), EC 1.4.1.13
   2-Oxoglutarate + L-glutamine + H+ + NADH -> 2 L-glutamate + NAD+  (cytosol)
   Genes: 1157031.3.2250_1.peg or 1157031.3.2251_1.peg or 1157031.3.2252_2.peg

7. 1-pyrroline-5-carboxylate dehydrogenase (PUTA3), EC 1.5.1.12
   L-Glutamate 5-semialdehyde + H2O + NAD+ -> L-glutamate + 2 H+ + NADH  (cytosol)
   Genes: U15_RS12360